One subsystem of Path2Models BMID000000140389, a genome-scale metabolic model of Brucella suis VBI22: 8 reactions and 21 genes.
The model assigns no subsystems; reactions are grouped by the KEGG pathway of their KEGG reaction, so a group may be only a fragment of its pathway. Arrows are two-way because the pipeline did not curate directions.

1. (S)-3-Hydroxybutanoyl-CoA hydro-lyase, EC 4.2.1.-, 4.2.1.116, 4.2.1.17, 4.2.1.55
   H2O + crotonoyl-CoA(4-) ⇌ (S)-3-hydroxybutanoyl-CoA(4-)  (intracellular)
   Genes: BSVBI22_A2180 or BSVBI22_B0785 or MetaCyc_GJTI_2447_MONOMER or MetaCyc_GJTI_3317_MONOMER or MetaCyc_GJTI_16_MONOMER or MetaCyc_GJTI_417_MONOMER or MetaCyc_GJTI_763_MONOMER or MetaCyc_GJTI_2089_MONOMER or MetaCyc_GJTI_2227_MONOMER
   KEGG R03026

2. (S)-3-Hydroxybutanoyl-CoA:NAD+ oxidoreductase, EC 1.1.1.157, 1.1.1.211, 1.1.1.35
   H(+) + NADH(2-) + acetoacetyl-CoA(4-) ⇌ (S)-3-hydroxybutanoyl-CoA(4-) + NAD(+)  (intracellular)
   Genes: BSVBI22_B0785 or BSVBI22_A1965 or BSVBI22_B0219 or BSVBI22_B1077
   KEGG R01975

3. 4-Trimethylammoniobutanal:NAD+ 1-oxidoreductase, EC 1.2.1.3, 1.2.1.47
   H2O + NAD(+) + 4-trimethylammoniobutanal ⇌ 2 H(+) + NADH(2-) + 4-(trimethylammonio)butanoate  (intracellular)
   Genes: BSVBI22_A0210 or BSVBI22_B0899
   KEGG R03283

4. Acetyl-CoA:acetyl-CoA C-acetyltransferase, EC 2.3.1.16, 2.3.1.9
   CoA + acetoacetyl-CoA(4-) ⇌ 2 acetyl-CoA(4-)  (intracellular)
   Genes: BSVBI22_A1768 or BSVBI22_B0444 or BSVBI22_B0786
   KEGG R00238

5. D-Lysine:2-oxocarboxylate aminotransferase, EC 2.6.1.21
   a 2-oxocarboxylate + D-lysinium(1+) ⇌ a D-amino acid + 6-amino-2-oxohexanoic acid zwitterion  (intracellular)
   Genes: BSVBI22_B0925
   KEGG R02851

6. 2-Oxoadipate:lipoamde 2-oxidoreductase(decarboxylating and acceptor-succinylating), EC 1.2.4.2
   2 H(+) + 2-oxoadipate(2-) + Enzyme N6-(lipoyl)lysine ⇌ CO(2) + [Dihydrolipoyllysine-residue succinyltransferase] S-glutaryldihydrolipoyllysine  (intracellular)
   Genes: BSVBI22_A1919
   KEGG R01940

7. Glutaryl-CoA:dihydrolipoamide S-succinyltransferase, EC 2.3.1.61
   dihydrolipoylprotein + glutaryl-CoA(5-) ⇌ CoA + [Dihydrolipoyllysine-residue succinyltransferase] S-glutaryldihydrolipoyllysine  (intracellular)
   Genes: BSVBI22_A1918
   KEGG R02571

8. Glutaryl-CoA:(acceptor) 2,3-oxidoreductase (decarboxylating), EC 1.3.8.6, 1.3.99.7
   CO(2) + crotonoyl-CoA(4-) + a reduced electron-transfer flavoprotein ⇌ Electron-transferring flavoprotein + glutaryl-CoA(5-)  (intracellular)
   Genes: BSVBI22_A1081
   KEGG R02488

Genes: BSVBI22_B0785, BSVBI22_A1965, BSVBI22_B0219, BSVBI22_B1077, BSVBI22_A2180, MetaCyc_GJTI_2447_MONOMER, MetaCyc_GJTI_3317_MONOMER, MetaCyc_GJTI_16_MONOMER, MetaCyc_GJTI_417_MONOMER, MetaCyc_GJTI_763_MONOMER, MetaCyc_GJTI_2089_MONOMER, MetaCyc_GJTI_2227_MONOMER, BSVBI22_A1768, BSVBI22_B0444, BSVBI22_B0786, BSVBI22_B0925, BSVBI22_A1919, BSVBI22_A1081, BSVBI22_A0210, BSVBI22_B0899, BSVBI22_A1918

Subsystem: Lysine degradation